One subsystem of Published model iRR1083, a genome-scale metabolic model of Salmonella enterica subsp. enterica serovar Typhimurium str. LT2: 1 reaction and 1 gene.
The model file names no subsystems; reactions are grouped by the subsystem or pathway that their identifiers have in BiGG, VMH, KEGG or MetaCyc, so a group may be only a fragment of its pathway.

1. Phosphonoacetaldehyde hydrolase
   H2O + phosphonoacetaldehyde -> Acetaldehyde + Phosphate  (cytosol)
   Genes: phnX

Subsystem: Phosphonate and phosphinate metabolism